One subsystem of AGORA2 Blautia nov ERR1022294, a genome-scale metabolic model of Blautia nov ERR1022294, version 2.01: 9 reactions and 8 genes.

- D-ribulose 5-phosphate(2-) => 3,4-dihydroxy-2-butanone 4-phosphate + Formate + H+ in the cytosol. 3,4-Dihydroxy-2-butanone-4-phosphate synthase (EC 4.1.99.12), encoded by ERR1022294.contigs.RAST.CDS.1143 and ERR1022294.contigs.RAST.CDS.1143.
- 4-(1-D-Ribitylamino)-5-aminouracil + 3,4-dihydroxy-2-butanone 4-phosphate => 6,7-Dimethyl-8-(1-D-ribityl)lumazine + 2 H2O + phosphate in the cytosol. riboflavin synthase (EC 2.5.1.9), encoded by ERR1022294.contigs.RAST.CDS.1144.
- 2 6,7-Dimethyl-8-(1-D-ribityl)lumazine => 4-(1-D-Ribitylamino)-5-aminouracil + Riboflavin in the cytosol. riboflavin synthase (EC 2.5.1.9), encoded by ERR1022294.contigs.RAST.CDS.1142.
- ATP + Riboflavin => ADP + FMN + H+ in the cytosol. Riboflavin Kinase (EC 2.7.1.26), encoded by ERR1022294.contigs.RAST.CDS.2708 and ERR1022294.contigs.RAST.CDS.2708.
- ATP + FMN + H+ => FAD + Diphosphate in the cytosol. FMN Adenylyltransferase (EC 2.7.7.2), encoded by ERR1022294.contigs.RAST.CDS.2708 and ERR1022294.contigs.RAST.CDS.2708.
- GTP + 3 H2O => 2,5-Diamino-6-hydroxy-4-(5-phosphoribosylamino)-pyrimidine + Formate + 2 H+ + Diphosphate in the cytosol. GTP cyclohydrolase II (EC 3.5.4.25), encoded by ERR1022294.contigs.RAST.CDS.1143.
- 2,5-Diamino-6-hydroxy-4-(5-phosphoribosylamino)-pyrimidine + H2O + H+ => 5-Amino-6-(5-phosphoribosylamino)uracil + Ammonium in the cytosol. diaminohydroxyphosphoribosylaminopyrimidine deaminase (EC 3.5.4.26), encoded by ERR1022294.contigs.RAST.CDS.1141 and ERR1022294.contigs.RAST.CDS.1141.
- 5-Amino-6-(5-phosphoribosylamino)uracil + H+ + NADPH => 5-Amino-6-(5-phosphoribitylamino)uracil + NADP+ in the cytosol. 5-amino-6-(5-phosphoribosylamino)uracil reductase (EC 1.1.1.193), encoded by ERR1022294.contigs.RAST.CDS.1141.
- ATP + GTP => AMP + Guanosine 3-diphosphate 5-triphosphate + H+ in the cytosol. GTP diphosphokinase (EC 2.7.6.5), encoded by ERR1022294.contigs.RAST.CDS.2103 or (ERR1022294.contigs.RAST.CDS.3644 or ERR1022294.contigs.RAST.CDS.1002).

Genes: ERR1022294.contigs.RAST.CDS.1141, ERR1022294.contigs.RAST.CDS.1143, ERR1022294.contigs.RAST.CDS.2708, ERR1022294.contigs.RAST.CDS.2103, ERR1022294.contigs.RAST.CDS.3644, ERR1022294.contigs.RAST.CDS.1002, ERR1022294.contigs.RAST.CDS.1144, ERR1022294.contigs.RAST.CDS.1142

Subsystem: Vitamin B2 metabolism